# Metabolic pathways - Metarhizium acridum (part 4 of 10)
KEGG pathway maw01100
Organism: Metarhizium acridum (Eukaryotes > Fungi > Ascomycetes > Sordariomycetes)
The steps and any description are KEGG's general ones. This genome's genes are matched to them by orthology.

## Cholesterol biosynthesis, FPP => cholesterol (module M00101, partly present)
13) Zymosterol <=> 5alpha-Cholest-8-en-3beta-ol. Zymosterol + NADPH + H+ <=> 5alpha-Cholest-8-en-3beta-ol + NADP+ (R07498, EC 1.3.1.72). Catalysed by Delta24-sterol reductase: J3458_001494 (19248351).
14) 5alpha-Cholest-8-en-3beta-ol <=> Lathosterol. Reaction R03353. No gene is listed for this step.
15) Lathosterol <=> 7-Dehydrocholesterol. Lathosterol + 2 Ferrocytochrome b5 + Oxygen + 2 H+ <=> 7-Dehydrocholesterol + 2 Ferricytochrome b5 + 2 H2O (R07215, EC 1.14.19.20). Catalysed by Delta7-sterol 5-desaturase: ERG3_1, ERG3_2.
16) 7-Dehydrocholesterol <=> Cholesterol. Reaction R01451 or R01456. No gene is listed for this step.

## Tetrahydrofolate biosynthesis, GTP => THF (module M00126, partly present)
1) GTP <=> Formamidopyrimidine nucleoside triphosphate. GTP + H2O <=> Formamidopyrimidine nucleoside triphosphate (R00428, EC 3.5.4.16). Catalysed by GTP cyclohydrolase IA: GCH1_2 (19244625).
2) Formamidopyrimidine nucleoside triphosphate <=> 2,5-Diaminopyrimidine nucleoside triphosphate. Formamidopyrimidine nucleoside triphosphate + H2O <=> 2,5-Diaminopyrimidine nucleoside triphosphate + Formate (R05046, EC 3.5.4.16). Catalysed by GTP cyclohydrolase IA: GCH1_2.
3) 2,5-Diaminopyrimidine nucleoside triphosphate <=> 2,5-Diamino-6-(5'-triphosphoryl-3',4'-trihydroxy-2'-oxopentyl)-amino-4-oxopyrimidine (R05048, EC 3.5.4.16). Catalysed by GTP cyclohydrolase IA: GCH1_2.
4) 2,5-Diamino-6-(5'-triphosphoryl-3',4'-trihydroxy-2'-oxopentyl)-amino-4-oxopyrimidine <=> 7,8-Dihydroneopterin 3'-triphosphate. 7,8-Dihydroneopterin 3'-triphosphate + H2O <=> 2,5-Diamino-6-(5'-triphosphoryl-3',4'-trihydroxy-2'-oxopentyl)-amino-4-oxopyrimidine (R04639, EC 3.5.4.16). Catalysed by GTP cyclohydrolase IA: GCH1_2.
5) 7,8-Dihydroneopterin 3'-triphosphate <=> Dihydroneopterin phosphate. Reaction R04638. No gene is listed for this step.
6) Dihydroneopterin phosphate <=> 7,8-Dihydroneopterin. Reaction R04621. No gene is listed for this step.
* Alternative to steps 5-6: 7,8-Dihydroneopterin 3'-triphosphate <=> 7,8-Dihydroneopterin. 7,8-Dihydroneopterin 3'-triphosphate + 3 H2O <=> 7,8-Dihydroneopterin + 3 Orthophosphate (R04620, EC 3.1.3.1). Catalysed by alkaline phosphatase: PHO8 (19245982), J3458_021844 (19249900); alkaline phosphatase D: J3458_001288 (19248283), J3458_020833 (19253255).
7) 7,8-Dihydroneopterin <=> 6-(Hydroxymethyl)-7,8-dihydropterin. Reaction R03504. No gene is listed for this step.
8) 6-(Hydroxymethyl)-7,8-dihydropterin <=> 6-Hydroxymethyl-7,8-dihydropterin diphosphate. ATP + 6-(Hydroxymethyl)-7,8-dihydropterin <=> AMP + 6-Hydroxymethyl-7,8-dihydropterin diphosphate (R03503, EC 2.7.6.3). Catalysed by 2-amino-4-hydroxy-6-hydroxymethyldihydropteridine diphosphokinase / dihydropteroate synthase: FOL1_1 (19252740).
9) From the product of step 7: 6-(Hydroxymethyl)-7,8-dihydropterin <=> Dihydropteroate. 6-(Hydroxymethyl)-7,8-dihydropterin + 4-Aminobenzoate <=> Dihydropteroate + H2O (R03066, EC 2.5.1.15). Catalysed by 2-amino-4-hydroxy-6-hydroxymethyldihydropteridine diphosphokinase / dihydropteroate synthase: FOL1_1.
10) From the product of step 8: 6-Hydroxymethyl-7,8-dihydropterin diphosphate <=> Dihydropteroate. 6-Hydroxymethyl-7,8-dihydropterin diphosphate + 4-Aminobenzoate <=> Diphosphate + Dihydropteroate (R03067, EC 2.5.1.15). Catalysed by 2-amino-4-hydroxy-6-hydroxymethyldihydropteridine diphosphokinase / dihydropteroate synthase: FOL1_1.
11) Dihydropteroate <=> Dihydrofolate. ATP + Dihydropteroate + L-Glutamate <=> ADP + Orthophosphate + Dihydrofolate (R02237, EC 6.3.2.17). Catalysed by folylpolyglutamate synthase: J3458_019881 (19251585), MET7_2 (19251586).
12) Dihydrofolate <=> Tetrahydrofolate. Tetrahydrofolate + NAD+ <=> Dihydrofolate + NADH + H+ (R00936, EC 1.5.1.3). Catalysed by dihydrofolate reductase: J3458_005908 (19253494), J3458_007099 (90962710). Alternatively: Tetrahydrofolate + NADP+ <=> Dihydrofolate + NADPH + H+ (R00939, EC 1.5.1.3). Catalysed by dihydrofolate reductase: J3458_005908, J3458_007099.

## Citrate cycle (TCA cycle, Krebs cycle) (module M00009, partly present)
1) Acetyl-CoA + Oxaloacetate <=> Citrate. Reaction R00351 (CIT1_1, J3458_001556, CIT3_3), as in step 1 of module M00012.
2) Citrate <=> Isocitrate. Reaction R01325 (ACO1_1), as in step 2 of module M00012. Then: Reaction R01900 (ACO1_1), as in step 3 of module M00012. Alternatively: Reaction R01324 (ACO1_1), as in step 2 of module M00010.
3) Isocitrate <=> 2-Oxoglutarate. Reaction R00709 (IDH1, IDH2_2), as in step 3 of module M00010.
4) 2-Oxoglutarate + Enzyme N6-(lipoyl)lysine => [Dihydrolipoyllysine-residue succinyltransferase] S-succinyldihydrolipoyllysine. 2-Oxoglutarate + Thiamin diphosphate <=> 3-Carboxy-1-hydroxypropyl-ThPP + CO2 (R00621, EC 1.2.4.2). Catalysed by 2-oxoglutarate dehydrogenase E1 component: KGD1_1 (19252369). Then: 3-Carboxy-1-hydroxypropyl-ThPP + Enzyme N6-(lipoyl)lysine <=> [Dihydrolipoyllysine-residue succinyltransferase] S-succinyldihydrolipoyllysine + Thiamin diphosphate (R03316, EC 1.2.4.2). Catalysed by 2-oxoglutarate dehydrogenase E1 component: KGD1_1. Alternatively: 2-Oxoglutarate + Enzyme N6-(lipoyl)lysine <=> [Dihydrolipoyllysine-residue succinyltransferase] S-succinyldihydrolipoyllysine + CO2 (R01700, EC 1.2.4.2). Catalysed by 2-oxoglutarate dehydrogenase E1 component: KGD1_1.
5) [Dihydrolipoyllysine-residue succinyltransferase] S-succinyldihydrolipoyllysine => Succinyl-CoA + Enzyme N6-(dihydrolipoyl)lysine. Succinyl-CoA + Enzyme N6-(dihydrolipoyl)lysine <=> CoA + [Dihydrolipoyllysine-residue succinyltransferase] S-succinyldihydrolipoyllysine (R02570, EC 2.3.1.61). Catalysed by 2-oxoglutarate dehydrogenase E2 component (dihydrolipoamide succinyltransferase): KGD2_1 (19244440).
6) Enzyme N6-(dihydrolipoyl)lysine <=> Enzyme N6-(lipoyl)lysine. Reaction R07618 (LPD1_2, LPD1_1), as in step 4 of module M00036.
7) Succinyl-CoA <=> Succinate. GTP + Succinate + CoA <=> GDP + Orthophosphate + Succinyl-CoA (R00432, EC 6.2.1.4). Catalysed by succinyl-CoA synthetase alpha subunit: LSC1_2 (19246288); succinyl-CoA synthetase beta subunit: J3458_014443 (19246799), LSC2_1 (19254059). Alternatively: ITP + Succinate + CoA <=> IDP + Orthophosphate + Succinyl-CoA (R00727, EC 6.2.1.4). Catalysed by succinyl-CoA synthetase alpha subunit: LSC1_2; succinyl-CoA synthetase beta subunit: J3458_014443, LSC2_1.
8) Succinate <=> Fumarate. Quinone + Succinate <=> Hydroquinone + Fumarate (R02164, EC 1.3.5.1). Catalysed by succinate dehydrogenase (ubiquinone) flavoprotein subunit: SDH1 (19245372); succinate dehydrogenase (ubiquinone) iron-sulfur subunit: SDH2_1 (19253642); succinate dehydrogenase (ubiquinone) membrane anchor subunit: SDH4 (19251799).
9) Fumarate <=> (S)-Malate. (S)-Malate <=> Fumarate + H2O (R01082, EC 4.2.1.2). Catalysed by fumarate hydratase, class II: FUM1 (19245200).
10) (S)-Malate <=> Oxaloacetate. Reaction R00342 (MDH1_1, J3458_020383), as in step 6 of module M00012.

## Heme biosynthesis, plants and bacteria, glutamate => heme (module M00121, partly present)
1) L-Glutamate <=> L-Glutamyl-tRNA(Glu). tRNA(Glu) + L-Glutamate + ATP <=> L-Glutamyl-tRNA(Glu) + Diphosphate + AMP (R05578, EC 6.1.1.17). Catalysed by glutamyl-tRNA synthetase: MSE1 (19245973), J3458_001669 (19250363), J3458_019564 (19252428).
2) L-Glutamyl-tRNA(Glu) <=> (S)-4-Amino-5-oxopentanoate. Reaction R04109. No gene is listed for this step.
3) (S)-4-Amino-5-oxopentanoate <=> 5-Aminolevulinate. 5-Aminolevulinate <=> (S)-4-Amino-5-oxopentanoate (R02272, EC 5.4.3.8). Catalysed by glutamate-1-semialdehyde 2,1-aminomutase: J3458_003469 (19248500).
4) 5-Aminolevulinate <=> Porphobilinogen. Reaction R00036 (HEM2), as in step 2 of module M00868.
5) Porphobilinogen <=> Hydroxymethylbilane. Reaction R00084 (HEM3_2), as in step 3 of module M00868.
6) Hydroxymethylbilane <=> Uroporphyrinogen III. Reaction R03165 (HEM4_1, HEM4_2), as in step 4 of module M00868.
7) Uroporphyrinogen III <=> Coproporphyrinogen III. Reaction R03197 (HEM12), as in step 5 of module M00868.
8) Coproporphyrinogen III <=> Protoporphyrinogen IX. Reaction R03220 (HEM13), as in step 6 of module M00868.
9) Protoporphyrinogen IX <=> Protoporphyrin. Reaction R03222 (HEM14), as in step 7 of module M00868.
10) Protoporphyrin <=> Heme. Reaction R00310 (HEM15_3), as in step 8 of module M00868.

## Adenine ribonucleotide degradation, AMP => Urate (module M00958, partly present)
1) AMP <=> IMP. AMP + H2O <=> IMP + Ammonia (R00181, EC 3.5.4.6). Catalysed by AMP deaminase: AMD1_1 (19253385).
2) IMP <=> Inosine. IMP + H2O <=> Inosine + Orthophosphate (R01126, EC 3.1.3.5, 3.1.3.99, 3.1.3.-). Catalysed by 5'/3'-nucleotidase: J3458_014449 (19246794); IMP and pyridine-specific 5'-nucleotidase: ISN1_1 (19249677).
3) From the substrate of step 1: AMP <=> Adenosine. AMP + H2O <=> Adenosine + Orthophosphate (R00183, EC 3.1.3.5). Catalysed by 5'/3'-nucleotidase: J3458_014449.
4) Adenosine <=> Inosine. Adenosine + H2O <=> Inosine + Ammonia (R01560, EC 3.5.4.4). Catalysed by adenosine deaminase: J3458_021825 (19249885); adenosine deaminase CECR1: J3458_000321 (19247674), J3458_005550 (19248219).
5) Inosine <=> Hypoxanthine. Reaction R01863. No gene is listed for this step.
6) Hypoxanthine <=> Xanthine. Hypoxanthine + NAD+ + H2O <=> Xanthine + NADH + H+ (R01768, EC 1.17.1.4). Catalysed by xanthine dehydrogenase/oxidase: J3458_011736 (90963020). Alternatively: Hypoxanthine + Oxygen + H2O <=> Xanthine + Hydrogen peroxide (R01769, EC 1.17.3.2). Catalysed by xanthine dehydrogenase/oxidase: J3458_011736.
7) Xanthine <=> Urate. Xanthine + NAD+ + H2O <=> Urate + NADH + H+ (R02103, EC 1.17.1.4). Catalysed by xanthine dehydrogenase/oxidase: J3458_011736. Alternatively: Xanthine + H2O + Oxygen <=> Urate + Hydrogen peroxide (R02107, EC 1.17.3.2). Catalysed by xanthine dehydrogenase/oxidase: J3458_011736.

## Methionine salvage pathway (module M00034, partly present)
1) L-Methionine <=> S-Adenosyl-L-methionine. Reaction R00177 (SAM2_1), as in step 1 of module M00035.
2) S-Adenosyl-L-methionine <=> S-Adenosylmethioninamine. S-Adenosyl-L-methionine + H+ <=> S-Adenosylmethioninamine + CO2 (R00178, EC 4.1.1.50). Catalysed by S-adenosylmethionine decarboxylase: SPE2 (19249436).
3) S-Adenosylmethioninamine <=> 5'-Methylthioadenosine. Reaction R01920. No gene is listed for this step.
4) 5'-Methylthioadenosine <=> 5-Methylthio-D-ribose. Reaction R01401. No gene is listed for this step.
5) 5-Methylthio-D-ribose <=> S-Methyl-5-thio-D-ribose 1-phosphate. Reaction R04143. No gene is listed for this step.
* Alternative to steps 4-5: 5'-Methylthioadenosine <=> S-Methyl-5-thio-D-ribose 1-phosphate. 5'-Methylthioadenosine + Orthophosphate <=> Adenine + S-Methyl-5-thio-D-ribose 1-phosphate (R01402, EC 2.4.2.28). Catalysed by 5'-methylthioadenosine phosphorylase: MEU1 (19247762).
6) S-Methyl-5-thio-D-ribose 1-phosphate <=> S-Methyl-5-thio-D-ribulose 1-phosphate (R04420, EC 5.3.1.23). Catalysed by methylthioribose-1-phosphate isomerase: MRI1_3 (19254003).
7) S-Methyl-5-thio-D-ribulose 1-phosphate <=> 2,3-Diketo-5-methylthiopentyl-1-phosphate. S-Methyl-5-thio-D-ribulose 1-phosphate <=> 2,3-Diketo-5-methylthiopentyl-1-phosphate + H2O (R07392, EC 4.2.1.109). Catalysed by methylthioribulose-1-phosphate dehydratase: MDE1_2 (19248107).
8) 2,3-Diketo-5-methylthiopentyl-1-phosphate <=> 2-Hydroxy-3-keto-5-methylthiopentenyl-1-phosphate. Reaction R07393. No gene is listed for this step.
9) 2-Hydroxy-3-keto-5-methylthiopentenyl-1-phosphate <=> 1,2-Dihydroxy-5-(methylthio)pent-1-en-3-one. Reaction R07394. No gene is listed for this step.
* Alternative to steps 8-9: 2,3-Diketo-5-methylthiopentyl-1-phosphate <=> 1,2-Dihydroxy-5-(methylthio)pent-1-en-3-one. 2,3-Diketo-5-methylthiopentyl-1-phosphate + H2O <=> 1,2-Dihydroxy-5-(methylthio)pent-1-en-3-one + Orthophosphate (R07395, EC 3.1.3.77). Catalysed by enolase-phosphatase E1: UTR4_1 (19246210).
10) 1,2-Dihydroxy-5-(methylthio)pent-1-en-3-one <=> 4-Methylthio-2-oxobutanoic acid. 1,2-Dihydroxy-5-(methylthio)pent-1-en-3-one + Oxygen <=> 4-Methylthio-2-oxobutanoic acid + Formate (R07364, EC 1.13.11.54). Catalysed by 1,2-dihydroxy-3-keto-5-methylthiopentene dioxygenase: ADI1_1 (19250769).
11) 4-Methylthio-2-oxobutanoic acid => L-Methionine. Reaction R07396 or R12507. No gene is listed for this step.

## GPI-anchor biosynthesis, core oligosaccharide (module M00065, partly present)
1) 1-Phosphatidyl-D-myo-inositol <=> (GlcNAc)1 (Ino-P)1. UDP-N-acetyl-D-glucosamine + 1-Phosphatidyl-D-myo-inositol <=> UDP + G00143 (R05916, EC 2.4.1.198). Catalysed by phosphatidylinositol N-acetylglucosaminyltransferase subunit A: SPT14 (19250426); phosphatidylinositol N-acetylglucosaminyltransferase subunit H: J3458_005193 (90962472); phosphatidylinositol N-acetylglucosaminyltransferase subunit C: GPI2_1 (19249142); phosphatidylinositol N-acetylglucosaminyltransferase subunit Q: gpi1_2 (19246222); phosphatidylinositol N-acetylglucosaminyltransferase subunit P: J3458_019953 (90963866); dolichol phosphate-mannose biosynthesis regulatory protein: dpm2 (19244680).
2) (GlcNAc)1 (Ino-P)1 <=> (GlcN)1 (Ino-P)1. G00143 + H2O <=> G00144 + Acetate (R05917, EC 3.5.1.89). Catalysed by N-acetylglucosaminylphosphatidylinositol deacetylase: GPI12_1 (19245944), J3458_017732 (19250576).
3) (GlcN)1 (Ino-P)1 <=> (GlcN)1 (Ino(acyl)-P)1. Reaction R05918. No gene is listed for this step.
4) (GlcN)1 (Ino(acyl)-P)1 <=> (GlcN)1 (Ino(acyl)-P)1 (Man)1. Dolichyl phosphate D-mannose + G00145 <=> Dolichyl phosphate + G00146 (R05919, EC 2.4.1.-). Catalysed by GPI mannosyltransferase 1 subunit M: GPI14_1 (19253490).
5) (GlcN)1 (Ino(acyl)-P)1 (Man)1 <=> (GlcN)1 (Ino(acyl)-P)1 (Man)2. G00146 + Dolichyl phosphate D-mannose <=> G13128 + Dolichyl phosphate (R12350, EC 2.4.1.-). Catalysed by GPI mannosyltransferase 2: GPI18_1 (19247713).
6) (GlcN)1 (Ino(acyl)-P)1 (Man)2 <=> (GlcN)1 (Ino(acyl)-P)1 (Man)2 (EtN)1 (P)1. G13128 + Phosphatidylethanolamine <=> G00148 + 1,2-Diacyl-sn-glycerol (R12351, EC 2.7.-.-). Catalysed by GPI ethanolamine phosphate transferase 1: MCD4_1 (19252213).
7) (GlcN)1 (Ino(acyl)-P)1 (Man)2 (EtN)1 (P)1 <=> (GlcN)1 (Ino(acyl)-P)1 (Man)3 (EtN)1 (P)1. Reaction R05922. No gene is listed for this step.
8) (GlcN)1 (Ino(acyl)-P)1 (Man)3 (EtN)1 (P)1 <=> (GlcN)1 (Ino(acyl)-P)1 (Man)3 (EtN)2 (P)2. Phosphatidylethanolamine + G00149 <=> 1,2-Diacyl-sn-glycerol + G13044 (R08107, EC 2.7.-.-). Catalysed by GPI ethanolamine phosphate transferase 2/3 subunit F: GPI11_1 (19246876); GPI ethanolamine phosphate transferase 3 subunit O: GPI13_1 (19253942).
9) (GlcN)1 (Ino(acyl)-P)1 (Man)3 (EtN)2 (P)2 <=> (GlcN)1 (Ino(acyl)-P)1 (Man)3 (EtN)3 (P)3. Phosphatidylethanolamine + G13044 <=> 1,2-Diacyl-sn-glycerol + G13152 (R12702, EC 2.7.-.-). Catalysed by GPI ethanolamine phosphate transferase 2/3 subunit F: GPI11_1; ethanolamine phosphate transferase 2 subunit G: LAS21 (19250992).

## Photorespiration (module M00532, partly present)
1) D-Ribulose 1,5-bisphosphate <=> 2-Phosphoglycolate + 3-Phospho-D-glycerate. Reaction R03140. No gene is listed for this step.
2) 2-Phosphoglycolate <=> Glycolate. Reaction R01334. No gene is listed for this step.
3) Glycolate + Oxygen <=> Glyoxylate + Hydrogen peroxide. Reaction R00475. No gene is listed for this step.
4) Hydrogen peroxide => Oxygen. 2 Hydrogen peroxide <=> Oxygen + 2 H2O (R00009, EC 1.11.1.6). Catalysed by catalase: CAT1_1 (19245505), CAT1_2 (19247428), CAT3 (19248023), cat1_1 (19249700), CAT1_3 (19251295), J3458_013481 (19251839), J3458_020662 (19253728).
5) From the product of step 3: Glyoxylate + L-Glutamate <=> 2-Oxoglutarate + Glycine. Glycine + 2-Oxoglutarate <=> Glyoxylate + L-Glutamate (R00372, EC 2.6.1.44). Catalysed by alanine-glyoxylate transaminase / serine-glyoxylate transaminase / serine-pyruvate transaminase: J3458_005145 (19247925).
* Alternative to step 5: Glyoxylate <=> Glycine. L-Alanine + Glyoxylate <=> Pyruvate + Glycine (R00369, EC 2.6.1.44). Catalysed by alanine-glyoxylate transaminase / serine-glyoxylate transaminase / serine-pyruvate transaminase: J3458_005145.
6) Glycine <=> L-Serine. Reaction R00945 (CBS2, SHM2, J3458_021847), as in step 1 of module M00141.
7) L-Serine + Glyoxylate <=> Hydroxypyruvate + Glycine (R00588, EC 2.6.1.45). Catalysed by alanine-glyoxylate transaminase / serine-glyoxylate transaminase / serine-pyruvate transaminase: J3458_005145.
8) Hydroxypyruvate <=> D-Glycerate. D-Glycerate + NAD+ <=> Hydroxypyruvate + NADH + H+ (R01388, EC 1.1.1.26). Catalysed by glyoxylate reductase: J3458_008731 (19253649), J3458_021761 (19253659).
9) D-Glycerate <=> 3-Phospho-D-glycerate. ATP + D-Glycerate <=> ADP + 3-Phospho-D-glycerate (R01514, EC 2.7.1.31). Catalysed by D-glycerate 3-kinase: J3458_002198 (90961831).
10) From the product of step 7: Glycine <=> Ammonia. Reaction R01221 (GCV2_2, LPD1_2, LPD1_1, GCV1, GCV3_2), as in step 4 of module M00621.

## C5 isoprenoid biosynthesis, mevalonate pathway, archaea (module M00849, partly present)
1) Acetyl-CoA <=> Acetoacetyl-CoA. Reaction R00238 (J3458_001997, ERG10_1, J3458_004473, POT1_1, J3458_000852), as in step 1 of module M00095.
2) Acetoacetyl-CoA + Acetyl-CoA <=> (S)-3-Hydroxy-3-methylglutaryl-CoA. Reaction R01978 (ERG13), as in step 2 of module M00095.
3) (S)-3-Hydroxy-3-methylglutaryl-CoA <=> (R)-Mevalonate. Reaction R02082 (HMG1_1, HMG1_2), as in step 3 of module M00095.
4) (R)-Mevalonate <=> (R)-5-Phosphomevalonate. Reaction R02245 (ERG12_1, ERG12_3), as in step 4 of module M00095.
5) (R)-5-Phosphomevalonate <=> trans-Anhydromevalonate 5-phosphate. Reaction R12894. No gene is listed for this step.
6) trans-Anhydromevalonate 5-phosphate <=> Isopentenyl phosphate. trans-Anhydromevalonate 5-phosphate <=> Isopentenyl phosphate + CO2 (R12895, EC 4.1.1.126). Catalysed by flavin prenyltransferase: PAD1_3 (19252414).
7) From the product of step 3: (R)-Mevalonate <=> (R)-Mevalonate 3-phosphate. Reaction R10779. No gene is listed for this step.
8) (R)-Mevalonate 3-phosphate <=> (R)-Mevalonate 3,5-bisphosphate. Reaction R10780. No gene is listed for this step.
9) (R)-Mevalonate 3,5-bisphosphate <=> Isopentenyl phosphate. Reaction R10781. No gene is listed for this step.
10) Isopentenyl phosphate <=> Isopentenyl diphosphate. ATP + Isopentenyl phosphate <=> ADP + Isopentenyl diphosphate (R10093, EC 2.7.4.26). Catalysed by isopentenyl phosphate kinase: J3458_020782 (19250312).
11) Isopentenyl diphosphate <=> Dimethylallyl diphosphate. Reaction R01123 (IDI1_1), as in step 7 of module M00095.

## Siroheme biosynthesis, glutamyl-tRNA => siroheme (module M00846, partly present)
1) L-Glutamyl-tRNA(Glu) <=> (S)-4-Amino-5-oxopentanoate. Reaction R04109. No gene is listed for this step.
2) (S)-4-Amino-5-oxopentanoate <=> 5-Aminolevulinate. Reaction R02272 (J3458_003469), as in step 3 of module M00121.
3) 5-Aminolevulinate <=> Porphobilinogen. Reaction R00036 (HEM2), as in step 2 of module M00868.
4) Porphobilinogen <=> Hydroxymethylbilane. Reaction R00084 (HEM3_2), as in step 3 of module M00868.
5) Hydroxymethylbilane <=> Uroporphyrinogen III. Reaction R03165 (HEM4_1, HEM4_2), as in step 4 of module M00868.
6) Uroporphyrinogen III <=> Precorrin 2. 2 S-Adenosyl-L-methionine + Uroporphyrinogen III <=> 2 S-Adenosyl-L-homocysteine + Precorrin 2 (R03194, EC 2.1.1.107). Catalysed by uroporphyrin-III C-methyltransferase: MET1 (19250401).
7) Precorrin 2 <=> Sirohydrochlorin. Precorrin 2 + NAD+ <=> Sirohydrochlorin + NADH + H+ (R03947, EC 1.3.1.76). Catalysed by precorrin-2 dehydrogenase / sirohydrochlorin ferrochelatase: MET8_1 (19248599).
8) Sirohydrochlorin <=> Siroheme. Siroheme + 2 H+ <=> Fe2+ + Sirohydrochlorin (R02864, EC 4.99.1.4). Catalysed by precorrin-2 dehydrogenase / sirohydrochlorin ferrochelatase: MET8_1.

## Heme biosynthesis, bacteria, glutamyl-tRNA => coproporphyrin III => heme (module M00926, partly present)
1) L-Glutamyl-tRNA(Glu) <=> (S)-4-Amino-5-oxopentanoate. Reaction R04109. No gene is listed for this step.
2) (S)-4-Amino-5-oxopentanoate <=> 5-Aminolevulinate. Reaction R02272 (J3458_003469), as in step 3 of module M00121.
3) 5-Aminolevulinate <=> Porphobilinogen. Reaction R00036 (HEM2), as in step 2 of module M00868.
4) Porphobilinogen <=> Hydroxymethylbilane. Reaction R00084 (HEM3_2), as in step 3 of module M00868.
5) Hydroxymethylbilane <=> Uroporphyrinogen III. Reaction R03165 (HEM4_1, HEM4_2), as in step 4 of module M00868.
6) Uroporphyrinogen III <=> Coproporphyrinogen III. Reaction R03197 (HEM12), as in step 5 of module M00868.
7) Coproporphyrinogen III <=> Coproporphyrin III. Coproporphyrinogen III + 3 Oxygen <=> Coproporphyrin III + 3 Hydrogen peroxide (R04178, EC 1.3.3.15). Catalysed by protoporphyrinogen/coproporphyrinogen III oxidase: HEM14.
8) Coproporphyrin III <=> Fe-coproporphyrin III. Fe-coproporphyrin III + 2 H+ <=> Coproporphyrin III + Fe2+ (R11329, EC 4.99.1.9). Catalysed by protoporphyrin/coproporphyrin ferrochelatase: HEM15_3.
9) Fe-coproporphyrin III <=> Heme. Reaction R11522. No gene is listed for this step.

## Riboflavin biosynthesis, fungi, GTP => riboflavin/FMN/FAD (module M00911, partly present)
1) GTP <=> 2,5-Diamino-6-(5-phospho-D-ribosylamino)pyrimidin-4(3H)-one. GTP + 4 H2O <=> Formate + 2,5-Diamino-6-(5-phospho-D-ribosylamino)pyrimidin-4(3H)-one + 2 Orthophosphate (R00425, EC 3.5.4.25). Catalysed by GTP cyclohydrolase II: RIB1_1 (90963508).
2) 2,5-Diamino-6-(5-phospho-D-ribosylamino)pyrimidin-4(3H)-one => 2,5-Diamino-6-(5-phospho-D-ribitylamino)pyrimidin-4(3H)-one. 2,5-Diamino-6-(5-phospho-D-ribosylamino)pyrimidin-4(3H)-one + NADH + H+ <=> 2,5-Diamino-6-(5-phospho-D-ribitylamino)pyrimidin-4(3H)-one + NAD+ (R09375, EC 1.1.1.302). Catalysed by 2,5-diamino-6-(ribosylamino)-4(3H)-pyrimidinone 5'-phosphate reductase: RIB7 (90961781). Alternatively: 2,5-Diamino-6-(5-phospho-D-ribosylamino)pyrimidin-4(3H)-one + NADPH + H+ <=> 2,5-Diamino-6-(5-phospho-D-ribitylamino)pyrimidin-4(3H)-one + NADP+ (R09376, EC 1.1.1.302). Catalysed by 2,5-diamino-6-(ribosylamino)-4(3H)-pyrimidinone 5'-phosphate reductase: RIB7.
3) 2,5-Diamino-6-(5-phospho-D-ribitylamino)pyrimidin-4(3H)-one <=> 5-Amino-6-(5'-phospho-D-ribitylamino)uracil. Reaction R09377. No gene is listed for this step.
4) 5-Amino-6-(5'-phospho-D-ribitylamino)uracil <=> 5-Amino-6-(1-D-ribitylamino)uracil. Reaction R07280. No gene is listed for this step.
5) New starting compound: D-Ribulose 5-phosphate <=> L-3,4-Dihydroxybutan-2-one 4-phosphate. D-Ribulose 5-phosphate <=> L-3,4-Dihydroxybutan-2-one 4-phosphate + Formate (R07281, EC 4.1.99.12). Catalysed by 3,4-dihydroxy 2-butanone 4-phosphate synthase: RIB3 (19247764).
6) 5-Amino-6-(1-D-ribitylamino)uracil + L-3,4-Dihydroxybutan-2-one 4-phosphate <=> 6,7-Dimethyl-8-(D-ribityl)lumazine. 5-Amino-6-(1-D-ribitylamino)uracil + L-3,4-Dihydroxybutan-2-one 4-phosphate <=> 6,7-Dimethyl-8-(D-ribityl)lumazine + 2 H2O + Orthophosphate (R04457, EC 2.5.1.78). Catalysed by 6,7-dimethyl-8-ribityllumazine synthase: RIB4 (19248522).
7) 6,7-Dimethyl-8-(D-ribityl)lumazine <=> Riboflavin. 2 6,7-Dimethyl-8-(D-ribityl)lumazine <=> Riboflavin + 5-Amino-6-(1-D-ribitylamino)uracil (R00066, EC 2.5.1.9). Catalysed by riboflavin synthase: RIB5 (19249608).
8) Riboflavin <=> FMN. ATP + Riboflavin <=> ADP + FMN (R00549, EC 2.7.1.26). Catalysed by riboflavin kinase: FMN1_2 (19247825).
9) FMN <=> FAD. ATP + FMN <=> Diphosphate + FAD (R00161, EC 2.7.7.2). Catalysed by FAD synthetase: FAD1_2 (19248419).

## NAD biosynthesis, tryptophan => quinolinate => NAD (module M00912, partly present)
1) L-Tryptophan <=> L-Formylkynurenine. L-Tryptophan + Oxygen <=> L-Formylkynurenine (R00678, EC 1.13.11.52). Catalysed by indoleamine 2,3-dioxygenase: BNA2 (19246780), J3458_005693 (19246933), J3458_002357 (19249775).
2) L-Formylkynurenine <=> L-Kynurenine. Reaction R01959. No gene is listed for this step.
3) L-Kynurenine <=> 3-Hydroxy-L-kynurenine. L-Kynurenine + Oxygen + NADPH + H+ <=> 3-Hydroxy-L-kynurenine + NADP+ + H2O (R01960, EC 1.14.13.9). Catalysed by kynurenine 3-monooxygenase: BNA4_1 (19246183).
4) 3-Hydroxy-L-kynurenine <=> 3-Hydroxyanthranilate. 3-Hydroxy-L-kynurenine + H2O <=> 3-Hydroxyanthranilate + L-Alanine (R02668, EC 3.7.1.3). Catalysed by kynureninase: BNA5_1 (19249776).
5) 3-Hydroxyanthranilate <=> 2-Amino-3-carboxymuconate semialdehyde. 3-Hydroxyanthranilate + Oxygen <=> 2-Amino-3-carboxymuconate semialdehyde (R02665, EC 1.13.11.6). Catalysed by 3-hydroxyanthranilate 3,4-dioxygenase: BNA1 (19252447).
6) 2-Amino-3-carboxymuconate semialdehyde <=> Quinolinate. Quinolinate + H2O <=> 2-Amino-3-carboxymuconate semialdehyde (R04293). Non-enzymatic.
7) Quinolinate <=> Nicotinate D-ribonucleotide. Nicotinate D-ribonucleotide + Diphosphate + CO2 <=> Quinolinate + 5-Phospho-alpha-D-ribose 1-diphosphate (R03348, EC 2.4.2.19). Catalysed by nicotinate-nucleotide pyrophosphorylase (carboxylating): BNA6_2 (19252790).
8) Nicotinate D-ribonucleotide <=> Deamino-NAD+. ATP + Nicotinate D-ribonucleotide <=> Diphosphate + Deamino-NAD+ (R03005, EC 2.7.7.1, 2.7.7.18). Catalysed by nicotinamide mononucleotide adenylyltransferase: NMA1_1 (19246976); nicotinamide-nucleotide adenylyltransferase: VPS11_1 (90963004).
9) Deamino-NAD+ <=> NAD+. ATP + Deamino-NAD+ + L-Glutamine + H2O <=> AMP + Diphosphate + NAD+ + L-Glutamate (R00257, EC 6.3.5.1). Catalysed by NAD+ synthase (glutamine-hydrolysing): QNS1 (19248141).

## Shikimate pathway, phosphoenolpyruvate + erythrose-4P => chorismate (module M00022, partly present)
1) Phosphoenolpyruvate + D-Erythrose 4-phosphate <=> 2-Dehydro-3-deoxy-D-arabino-heptonate 7-phosphate. Phosphoenolpyruvate + D-Erythrose 4-phosphate + H2O <=> 2-Dehydro-3-deoxy-D-arabino-heptonate 7-phosphate + Orthophosphate (R01826, EC 2.5.1.54). Catalysed by 3-deoxy-7-phosphoheptulonate synthase: ARO3 (19248094), ARO4_1 (19249100), ARO8_3 (19251954), J3458_006968 (19252773).
2) 2-Dehydro-3-deoxy-D-arabino-heptonate 7-phosphate <=> 3-Dehydroquinate. 2-Dehydro-3-deoxy-D-arabino-heptonate 7-phosphate <=> 3-Dehydroquinate + Orthophosphate (R03083, EC 4.2.3.4). Catalysed by pentafunctional AROM polypeptide: ARO1_1 (19253432).
3) 3-Dehydroquinate <=> 3-Dehydroshikimate. 3-Dehydroquinate <=> 3-Dehydroshikimate + H2O (R03084, EC 4.2.1.10). Catalysed by 3-dehydroquinate dehydratase I: J3458_004965 (19245081); 3-dehydroquinate dehydratase II: J3458_012630 (19248845); pentafunctional AROM polypeptide: ARO1_1.
4) 3-Dehydroshikimate <=> Shikimate. Shikimate + NADP+ <=> 3-Dehydroshikimate + NADPH + H+ (R02413, EC 1.1.1.25). Catalysed by pentafunctional AROM polypeptide: ARO1_1.
5) Shikimate <=> Shikimate 3-phosphate. ATP + Shikimate <=> ADP + Shikimate 3-phosphate (R02412, EC 2.7.1.71). Catalysed by pentafunctional AROM polypeptide: ARO1_1.
6) Shikimate 3-phosphate <=> 5-O-(1-Carboxyvinyl)-3-phosphoshikimate. Phosphoenolpyruvate + Shikimate 3-phosphate <=> Orthophosphate + 5-O-(1-Carboxyvinyl)-3-phosphoshikimate (R03460, EC 2.5.1.19). Catalysed by pentafunctional AROM polypeptide: ARO1_1.
7) 5-O-(1-Carboxyvinyl)-3-phosphoshikimate <=> Chorismate. Reaction R01714. No gene is listed for this step.

## Ubiquinone biosynthesis, eukaryotes, 4-hydroxybenzoate + polyprenyl-PP => ubiquinone (module M00128, partly present)
1) 4-Hydroxybenzoate + all-trans-Polyprenyl diphosphate <=> 4-Hydroxy-3-polyprenylbenzoate. Reaction R05000. No gene is listed for this step.
2) 4-Hydroxy-3-polyprenylbenzoate <=> 3,4-Dihydroxy-5-polyprenylbenzoate. 4-Hydroxy-3-polyprenylbenzoate + 2 Reduced [2Fe-2S] ferredoxin + Oxygen + 2 H+ <=> 3,4-Dihydroxy-5-polyprenylbenzoate + 2 Oxidized [2Fe-2S] ferredoxin + H2O (R08770, EC 1.14.15.45). Catalysed by 4-hydroxy-3-polyprenylbenzoate 5-hydroxylase / 2-methoxy-6-polyprenylphenol 4-hydroxylase: COQ6_1 (19253117).
3) 3,4-Dihydroxy-5-polyprenylbenzoate <=> 3-Methoxy-4-hydroxy-5-polyprenylbenzoate. 3,4-Dihydroxy-5-polyprenylbenzoate + S-Adenosyl-L-methionine <=> 3-Methoxy-4-hydroxy-5-polyprenylbenzoate + S-Adenosyl-L-homocysteine (R08771, EC 2.1.1.114). Catalysed by polyprenyldihydroxybenzoate methyltransferase / 3-demethylubiquinol 3-O-methyltransferase: COQ3 (19247765).
4) 3-Methoxy-4-hydroxy-5-polyprenylbenzoate <=> 2-Polyprenyl-6-methoxyphenol. 3-Methoxy-4-hydroxy-5-polyprenylbenzoate <=> 2-Polyprenyl-6-methoxyphenol + CO2 (R08772, EC 4.1.1.130). Catalysed by 4-hydroxy-3-methoxy-5-polyprenylbenzoate decarboxylase: COQ4_1 (19251905).
5) 2-Polyprenyl-6-methoxyphenol <=> 2-Methoxy-6-all-trans-polyprenyl-1,4-benzoquinol. 2-Polyprenyl-6-methoxyphenol + 2 Reduced [2Fe-2S] ferredoxin + Oxygen + 2 H+ <=> 2-Methoxy-6-all-trans-polyprenyl-1,4-benzoquinol + 2 Oxidized [2Fe-2S] ferredoxin + H2O (R13426, EC 1.14.15.46). Catalysed by 4-hydroxy-3-polyprenylbenzoate 5-hydroxylase / 2-methoxy-6-polyprenylphenol 4-hydroxylase: COQ6_1.
6) 2-Methoxy-6-all-trans-polyprenyl-1,4-benzoquinol <=> 5-Methoxy-2-methyl-3-(all-trans-polyprenyl)benzene-1,4-diol. S-Adenosyl-L-methionine + 2-Methoxy-6-all-trans-polyprenyl-1,4-benzoquinol <=> S-Adenosyl-L-homocysteine + 5-Methoxy-2-methyl-3-(all-trans-polyprenyl)benzene-1,4-diol (R09737, EC 2.1.1.201). Catalysed by 2-methoxy-6-polyprenyl-1,4-benzoquinol methylase: COQ5_1 (90961377).
7) 5-Methoxy-2-methyl-3-(all-trans-polyprenyl)benzene-1,4-diol => 2-Polyprenyl-3-methyl-6-methoxy-1,4-benzoquinone. Reaction R13456. No gene is listed for this step.
